Lysine degradation in Streptococcus mutans OMZ175
Subsystem of 857099.9 (emmamglass/PATHGENN), a genome-scale metabolic model of Streptococcus mutans OMZ175. It holds 3 reactions and 2 genes.
The model file names no subsystems; reactions are grouped by the subsystem or pathway that their identifiers have in BiGG, VMH, KEGG or MetaCyc, so a group may be only a fragment of its pathway.
Gene identifiers with a prefix, such as smu:SMU_527, appear to be sequence matches in KEGG and can belong to other species.

1. 2,5-Diaminohexanoate:NAD+ oxidoreductase (deaminating), EC 1.4.1.12
   2,5-Diaminohexanoate + H2O + NAD <=> 2-Amino-5-oxohexanoate + NADH + NH3 + H+  (cytosol)
   Genes: smu:SMU_527

2. 2,5-Diaminohexanoate:NADP+ oxidoreductase (deaminating), EC 1.4.1.12
   H2O + NADP + 2,5-Diaminohexanoate <=> NADPH + NH3 + H+ + 2-Amino-5-oxohexanoate  (cytosol)
   Genes: smu:SMU_527

3. glutarate-semialdehyde:NAD+ oxidoreductase, EC 1.2.1.20
   5-Oxopentanoate + H2O + NAD <=> Glutarate + NADH + 2 H+  (cytosol)
   Genes: smu:SMU_2127